A KEGG organism pathway
Organism: Shewanella sp. Arc9-LZ (Prokaryotes > Bacteria > other Gammaproteobacteria > Shewanella)
Projected from a reference pathway through KEGG orthologs, so not all of it need apply to this organism.

## Genes
* tolC (GUY17_17755): (GenBank) outer membrane channel protein TolC [K12340]
* GUY17_19340: TolC family protein [K12340]
* gspD (GUY17_00550): (GenBank) type II secretion system secretin GspD [K02453]
* gspC (GUY17_00545): (GenBank) type II secretion system protein GspC [K02452]
* gspF (GUY17_00560): (GenBank) type II secretion system inner membrane protein GspF [K02455]
* gspG (GUY17_00565): (GenBank) type II secretion system major pseudopilin GspG [K02456]
* gspH (GUY17_00570): (GenBank) type II secretion system minor pseudopilin GspH [K02457]
* gspI (GUY17_00575): (GenBank) type II secretion system minor pseudopilin GspI [K02458]
* gspJ (GUY17_00580): (GenBank) type II secretion system minor pseudopilin GspJ [K02459]
* gspK (GUY17_00585): (GenBank) type II secretion system minor pseudopilin GspK [K02460]
* gspL (GUY17_00590): (GenBank) type II secretion system protein GspL [K02461]
* GUY17_00595: type II secretion system protein M [K02462]
* gspE (GUY17_00555): (GenBank) type II secretion system ATPase GspE [K02454; EC 7.4.2.8]
* secD (GUY17_05280): (GenBank) protein translocase subunit SecD [K03072]
* secD (GUY17_14425): (GenBank) protein translocase subunit SecD [K03072]
* secF (GUY17_05285): (GenBank) protein translocase subunit SecF [K03074]
* secF (GUY17_14420): (GenBank) protein translocase subunit SecF [K03074]
* secE (GUY17_00730): (GenBank) preprotein translocase subunit SecE [K03073]
* secG (GUY17_05320): (GenBank) preprotein translocase subunit SecG [K03075]
* secY (GUY17_00895): (GenBank) preprotein translocase subunit SecY [K03076]
* yajC (GUY17_14430): (GenBank) preprotein translocase subunit YajC [K03210]
* yidC (GUY17_21090): (GenBank) membrane protein insertase YidC [K03217]
* secA (GUY17_19700): (GenBank) preprotein translocase subunit SecA [K03070; EC 7.4.2.8]
* ftsY (GUY17_01480): (GenBank) signal recognition particle-docking protein FtsY [K03110]
* secB (GUY17_20730): (GenBank) protein-export chaperone SecB [K03071]
* GUY17_15655: signal recognition particle protein [K03106; EC 3.6.5.4]
* tatA (GUY17_02610): (GenBank) Sec-independent protein translocase subunit TatA [K03116]
* tatB (GUY17_02605): (GenBank) Sec-independent protein translocase subunit TatB [K03117]
* tatC (GUY17_02600): (GenBank) twin-arginine translocase subunit TatC [K03118]
* GUY17_12520: type VI secretion system tip protein VgrG [K11904]
* GUY17_12525: type VI secretion system tube protein Hcp [K11903]
* tssJ (GUY17_12600): (GenBank) type VI secretion system lipoprotein TssJ [K11906]
* tssM (GUY17_12585): (GenBank) type VI secretion system membrane subunit TssM [K11891]
* tssL (GUY17_12590): (GenBank) type VI secretion system protein TssL [K11892]
* tssH (GUY17_12530): (GenBank) type VI secretion system ATPase TssH [K11907]
* tagH (GUY17_12605): (GenBank) type VI secretion system-associated FHA domain protein TagH [K11913]
* GUY17_12575: serine/threonine-protein phosphatase [K11915; EC 3.1.3.16]

Name of this pathway: Bacterial secretion system - Shewanella sp. Arc9-LZ
KEGG pathway shea03070
Class: Environmental Information Processing > Membrane transport
